Cysteine and methionine metabolism in Thomasclavelia spiroformis DSM 1552
Subsystem of . (ModelSEED/MicrobiomeNotebooks), a genome-scale metabolic model of Thomasclavelia spiroformis DSM 1552. It holds 19 reactions and 18 genes.
The model file names no subsystems; reactions are grouped by the subsystem or pathway that their identifiers have in BiGG, VMH, KEGG or MetaCyc, so a group may be only a fragment of its pathway.

reaction | equation | compartment | EC | gene rule | PMID
acetyl-CoA:L-serine O-acetyltransferase | Acetyl-CoA + L-Serine → CoA + O-Acetyl-L-serine | cytosol | 2.3.1.30 | IKAFOJ_01910 | -
O3-acetyl-L-serine:hydrogen-sulfide 2-amino-2-carboxyethyltransferase | H2S + O-Acetyl-L-serine → Acetate + L-Cysteine | cytosol | 2.5.1.47, 2.5.1.65 | IKAFOJ_02900 | -
L-Cysteine:2-oxoglutarate aminotransferase | 2-Oxoglutarate + L-Cysteine ⇌ L-Glutamate + Mercaptopyruvate | cytosol | 2.6.1.1, 2.6.1.3 | IKAFOJ_01895 or IKAFOJ_02640 or IKAFOJ_02905 or IKAFOJ_06435 or IKAFOJ_10725 | -
L-Cysteate:2-oxoglutarate aminotransferase | 2-Oxoglutarate + L-Cysteate ⇌ L-Glutamate + 3-Sulfopyruvate | cytosol | 2.6.1.1 | IKAFOJ_01895 or IKAFOJ_02640 or IKAFOJ_02905 or IKAFOJ_06435 or IKAFOJ_10725 | -
O-Succinyl-L-homoserine succinate-lyase (adding cysteine) | L-Cysteine + O-Succinyl-L-homoserine → Succinate + H+ + (2R)-2-azaniumyl-4-{[(2R)-2-azaniumyl-2-carboxylatoethyl]sulfanyl}butanoate | cytosol | 2.5.1.48, 4.2.99.9 | IKAFOJ_02925 | -
S-Adenosyl-L-homocysteine homocysteinylribohydrolase | H2O + S-Adenosyl-homocysteine ⇌ Adenine + S-Ribosylhomocysteine | cytosol | 3.2.2.9 | IKAFOJ_05920 | -
Methylthioadenosine methylthioribohydrolase | H2O + 5-Methylthioadenosine ⇌ Adenine + 5-Methylthio-D-ribose | cytosol | 3.2.2.16, 3.2.2.9 | IKAFOJ_05920 and IKAFOJ_05920 | -
S-(5-deoxy-D-ribos-5-yl)-L-homocysteine homocysteine-lyase[(4S)-4,5-dihydroxypentan-2,3-dione-forming] | S-Ribosylhomocysteine → Homocysteine + N-(3-Oxododecanoyl)homoserine lactone | cytosol | 4.4.1.21 | IKAFOJ_09005 | -
5-Methyltetrahydropteroyltri-L-glutamate:L-homocysteine S-methyltransferase | Homocysteine + 5-Methyltetrahydropteroyltri-L-glutamate ⇌ L-Methionine + Tetrahydropteroyltri-L-glutamate | cytosol | 2.1.1.14 | IKAFOJ_03810 | -
ATP:L-methionine S-adenosyltransferase | H2O + ATP + L-Methionine → Phosphate + PPi + S-Adenosyl-L-methionine + H+ | cytosol | 2.5.1.6 | IKAFOJ_08480 | -
S-adenosyl-L-methionine carboxy-lyase [(5-deoxy-5-adenosyl)(3-aminopropyl)methylsulfonium-forming] | S-Adenosyl-L-methionine + H+ → CO2 + S-Adenosylmethioninamine | cytosol | 4.1.1.50 | IKAFOJ_00440 | -
S-Adenosylmethioninamine:putrescine 3-aminopropyltransferase | Putrescine + S-Adenosylmethioninamine → H+ + 5-Methylthioadenosine + Spermidine | cytosol | 2.5.1.16 | IKAFOJ_00450 | -
L-methionine:oxidized-thioredoxin S-oxidoreductase | H2O + L-Methionine + trdox ⇌ L-Methionine S-oxide + trdrd | cytosol | 1.8.4.13, 1.8.4.14 | IKAFOJ_05385 | -
O-acetyl-L-homoserine acetate-lyase (L-homocysteine forming) | H2S2O3 + O-Acetyl-L-homoserine + trdrd → Acetate + H+ + Sulfite + Homocysteine + trdox | cytosol | - | IKAFOJ_02925 | -
5-Methyltetrahydrofolate:L-homocysteine S-methyltransferase | Homocysteine + 5-Methyltetrahydrofolate ⇌ L-Methionine + Tetrahydrofolate | cytosol | 2.1.1.13 | IKAFOJ_07670 or IKAFOJ_07665 | -
Succinyl-CoA:L-homoserine O-succinyltransferase | Succinyl-CoA + L-Homoserine → CoA + O-Succinyl-L-homoserine | cytosol | 2.3.1.46 | IKAFOJ_02850 | -
O4-succinyl-L-homoserine:hydrogen sulfide S-(3-amino-3-carboxypropyl)transferase | H2S + O-Succinyl-L-homoserine → Succinate + Homocysteine | cytosol | 2.5.1.-, 2.5.1.48 | IKAFOJ_02925 | -
Acetyl-CoA:L-homoserine O-acetyltransferase | Acetyl-CoA + L-Homoserine → CoA + O-Acetyl-L-homoserine | cytosol | 2.3.1.31 | - | -
O-acetyl-L-homoserine:hydrogen sulfide S-(3-amino-3-carboxypropyl)transferase | H2S + O-Acetyl-L-homoserine → Acetate + Homocysteine | cytosol | 2.5.1.49, 4.2.99.10 | IKAFOJ_02925 | -